Cardiolipin Biosynthesis CL(18:1(11Z)/20:4(5Z,8Z,11Z,14Z)/22:5(7Z,10Z,13Z,16Z,19Z)/20:4(5Z,8Z,11Z,14Z)) (SMP0078948, PW079964)

Organism: Bos taurus
Category: Metabolic

Summary
Cardiolipin (CL) is an important component of the inner mitochondrial membrane where it constitutes about 20% of the total lipid composition. It is essential for the optimal function of numerous enzymes that are involved in mitochondrial energy metabolism. (Wikipedia) Cardiolipin biosynthesis occurs mainly in the mitochondria, but there also exists an alternative synthesis route for CDP-diacylglycerol that takes place in the endoplasmic reticulum. This second route may supplement this pathway. All membrane-localized enzymes are coloured dark green in the image. First, dihydroxyacetone phosphate (or glycerone phosphate) from glycolysis is used by the cytosolic enzyme glycerol-3-phosphate dehydrogenase [NAD(+)] to synthesize sn-glycerol 3-phosphate. Second, the mitochondrial outer membrane enzyme glycerol-3-phosphate acyltransferase esterifies an acyl-group to the sn-1 position of sn-glycerol 3-phosphate to form 1-acyl-sn-glycerol 3-phosphate (lysophosphatidic acid or LPA). Third, the enzyme 1-acyl-sn-glycerol-3-phosphate acyltransferase converts LPA into phosphatidic acid (PA or 1,2-diacyl-sn-glycerol 3-phosphate) by esterifying an acyl-group to the sn-2 position of the glycerol backbone. PA is then transferred to the inner mitochondrial membrane to continue cardiolipin synthesis. Fourth, magnesium-dependent phosphatidate cytidylyltransferase catalyzes the conversion of PA into CDP-diacylglycerol. Fifth, CDP-diacylglycerol--glycerol-3-phosphate 3-phosphatidyltransferase synthesizes phosphatidylglycerophosphate (PGP). Sixth, phosphatidylglycerophosphatase and protein-tyrosine phosphatase dephosphorylates PGP to form phosphatidylglycerol (PG). Last, cardiolipin synthase catalyzes the synthesis of cardiolipin by transferring a phosphatidyl group from a second CDP-diacylglycerol to PG. It requires a divalent metal cation cofactor.

Reactions and transport
1. NADH + Dihydroxyacetone phosphate + Hydrogen Ion => NAD + Glycerol 3-phosphate; catalysed by Glycerol-3-phosphate dehydrogenase [NAD(+)], cytoplasmic (GPD1)
2. Glycerol 3-phosphate + cis-Vaccenoyl-CoA => Coenzyme A + LPA(18:1(11Z)/0:0); catalysed by Dihydroxyacetone phosphate acyltransferase (GNPAT)
3. Arachidonyl-CoA + LPA(18:1(11Z)/0:0) => Coenzyme A + PA(18:1(11Z)/20:4(5Z,8Z,11Z,14Z)); catalysed by 1-acyl-sn-glycerol-3-phosphate acyltransferase delta (AGPAT4)
4. Transport: PA(18:1(11Z)/20:4(5Z,8Z,11Z,14Z)) [Mitochondrial Outer Membrane] => PA(18:1(11Z)/20:4(5Z,8Z,11Z,14Z)) [Mitochondrial Inner Membrane]
5. Cytidine triphosphate + PA(18:1(11Z)/20:4(5Z,8Z,11Z,14Z)) => CDP-DG(18:1(11Z)/20:4(5Z,8Z,11Z,14Z)) + Pyrophosphate; catalysed by Phosphatidate cytidylyltransferase 2 (CDS2); EC 2.7.7.41
6. CDP-DG(18:1(11Z)/20:4(5Z,8Z,11Z,14Z)) + Glycerol 3-phosphate => Cytidine monophosphate + PGP(18:1(11Z)/20:4(5Z,8Z,11Z,14Z)); catalysed by CDP-diacylglycerol--glycerol-3-phosphate 3-phosphatidyltransferase, mitochondrial (PGS1); EC 2.7.8.5
7. Water + PGP(18:1(11Z)/20:4(5Z,8Z,11Z,14Z)) => PG(18:1(11Z)/20:4(5Z,8Z,11Z,14Z)) + Phosphate; catalysed by Protein tyrosine phosphatase, mitochondrial 1 (PTPMT1)
8. PG(18:1(11Z)/20:4(5Z,8Z,11Z,14Z)) + CDP-DG(22:5(7Z,10Z,13Z,16Z,19Z)/20:4(5Z,8Z,11Z,14Z)) => Cytidine monophosphate + CL(18:1(11Z)/20:4(5Z,8Z,11Z,14Z)/22:5(7Z,10Z,13Z,16Z,19Z)/20:4(5Z,8Z,11Z,14Z)); catalysed by CRLS1 protein (CRLS1)

Linked pathways
Glycolysis via Dihydroxyacetone phosphate

Proteins
Glycerol-3-phosphate dehydrogenase [NAD(+)], cytoplasmic (GPD1, Q5EA88); Phosphatidate cytidylyltransferase 2 (CDS2, A0JNC1); Dihydroxyacetone phosphate acyltransferase (GNPAT, A4IF87); CDP-diacylglycerol--glycerol-3-phosphate 3-phosphatidyltransferase, mitochondrial (PGS1, Q2KJ28); CRLS1 protein (CRLS1, A5PJS7); Protein tyrosine phosphatase, mitochondrial 1 (PTPMT1, Q2NKZ7); 1-acyl-sn-glycerol-3-phosphate acyltransferase delta (AGPAT4, Q5E9R2)

Metabolites
Arachidonyl-CoA; CDP-DG(18:1(11Z)/20:4(5Z,8Z,11Z,14Z)); CDP-DG(22:5(7Z,10Z,13Z,16Z,19Z)/20:4(5Z,8Z,11Z,14Z)); CL(18:1(11Z)/20:4(5Z,8Z,11Z,14Z)/22:5(7Z,10Z,13Z,16Z,19Z)/20:4(5Z,8Z,11Z,14Z)); Coenzyme A; Cytidine monophosphate; Cytidine triphosphate; Dihydroxyacetone phosphate; Glycerol 3-phosphate; Hydrogen Ion; LPA(18:1(11Z)/0:0); NAD; NADH; PA(18:1(11Z)/20:4(5Z,8Z,11Z,14Z)); PG(18:1(11Z)/20:4(5Z,8Z,11Z,14Z)); PGP(18:1(11Z)/20:4(5Z,8Z,11Z,14Z)); Phosphate; Pyrophosphate; Water; cis-Vaccenoyl-CoA